Arginine biosynthesis in Saccharomyces cerevisiae S288C
Subsystem of RBA model of TFA model of The Consensus Genome-Scale Metabolic Model of Yeast (SchubertP/DeleteriousGenes), a genome-scale metabolic model of Saccharomyces cerevisiae S288C. It holds 14 reactions and 9 genes.

1. acetylglutamate kinase (ACGKm), EC 1.2.1.38, 2.7.2.8
   ATP [mitochondrion] + N-acetyl-L-glutamate [mitochondrion] → ADP [mitochondrion] + N-acetyl-L-gamma-glutamyl phosphate [mitochondrion] + fwd efficiency ACGKm_enzyme [cytoplasm]
   Genes: ARG56

2. N-acetyl-g-glutamyl-phosphate reductase (AGPRim), EC 1.2.1.38, 2.7.2.8
   H+ [mitochondrion] + N-acetyl-L-gamma-glutamyl phosphate [mitochondrion] + NADPH [mitochondrion] → 2-acetamido-5-oxopentanoate [mitochondrion] + NADP(+) [mitochondrion] + phosphate [mitochondrion] + fwd efficiency AGPRim_enzyme [cytoplasm]
   Genes: ARG56

3. acteylornithine transaminase (ACOTAim), EC 2.6.1.11
   2-acetamido-5-oxopentanoate [mitochondrion] + L-glutamate [mitochondrion] → 2-oxoglutarate [mitochondrion] + N(2)-acetyl-L-ornithine [mitochondrion] + flux forward coupling for R_ACOTAim [cytoplasm] + fwd efficiency ACOTAim_enzyme [cytoplasm]
   Genes: ARG8

4. ornithine transacetylase (ORNTACim), EC 2.3.1.1, 2.3.1.35
   L-glutamate [mitochondrion] + N(2)-acetyl-L-ornithine [mitochondrion] → N-acetyl-L-glutamate [mitochondrion] + ornithine [mitochondrion] + flux forward coupling for R_ORNTACim [cytoplasm] + fwd efficiency ORNTACim_enzyme [cytoplasm]
   Genes: ARG7

5. N-acteylglutamate synthase (rev) (iso1) (ACGSm_iso1_REV), EC 2.3.1.1, 2.3.1.35
   coenzyme A [mitochondrion] + H+ [mitochondrion] + N-acetyl-L-glutamate [mitochondrion] → acetyl-CoA [mitochondrion] + L-glutamate [mitochondrion] + flux reverse coupling for R_ACGSm [cytoplasm] + rev efficiency ACGSm_iso1_enzyme [cytoplasm]
   Genes: ARG2

6. N-acteylglutamate synthase (iso1) (ACGSm_iso1), EC 2.3.1.1, 2.3.1.35
   acetyl-CoA [mitochondrion] + L-glutamate [mitochondrion] → coenzyme A [mitochondrion] + H+ [mitochondrion] + N-acetyl-L-glutamate [mitochondrion] + flux forward coupling for R_ACGSm [cytoplasm] + fwd efficiency ACGSm_iso1_enzyme [cytoplasm]
   Genes: ARG2

7. N-acteylglutamate synthase (rev) (iso2) (ACGSm_iso2_REV), EC 2.3.1.1, 2.3.1.35
   coenzyme A [mitochondrion] + H+ [mitochondrion] + N-acetyl-L-glutamate [mitochondrion] → acetyl-CoA [mitochondrion] + L-glutamate [mitochondrion] + flux reverse coupling for R_ACGSm [cytoplasm] + rev efficiency ACGSm_iso2_enzyme [cytoplasm]
   Genes: ARG7

8. N-acteylglutamate synthase (iso2) (ACGSm_iso2), EC 2.3.1.1, 2.3.1.35
   acetyl-CoA [mitochondrion] + L-glutamate [mitochondrion] → coenzyme A [mitochondrion] + H+ [mitochondrion] + N-acetyl-L-glutamate [mitochondrion] + flux forward coupling for R_ACGSm [cytoplasm] + fwd efficiency ACGSm_iso2_enzyme [cytoplasm]
   Genes: ARG7

9. allophanate hydrolase (ALPHNH), EC 3.5.1.54, 6.3.4.6
   3 H+ + H2O + urea-1-carboxylic acid → 2 ammonium + 2 carbon dioxide + flux forward coupling for R_ALPHNH + fwd efficiency ALPHNH_enzyme  (cytoplasm)
   Genes: DUR12

10. arginase (ARGN), EC 3.5.3.1
   H2O + L-arginine → ornithine + Urea + flux forward coupling for R_ARGN + fwd efficiency ARGN_enzyme  (cytoplasm)
   Genes: CAR1

11. ornithine carbamoyltransferase (OCBT), EC 2.1.3.3
   carbamoyl phosphate + ornithine → H+ + L-citrulline + phosphate + flux forward coupling for R_OCBT + fwd efficiency OCBT_enzyme  (cytoplasm)
   Genes: ARG3

12. argininosuccinate synthase (ARGSS), EC 6.3.4.5
   ATP + L-aspartate + L-citrulline + rev efficiency ARGSS_enzyme ⇌ (N(omega)-L-arginino)succinic acid + AMP + diphosphate + H+ + fwd efficiency ARGSS_enzyme  (cytoplasm)
   Genes: ARG1
   Evidence: PMID 35347

13. argininosuccinate lyase (ARGSL), EC 4.3.2.1
   (N(omega)-L-arginino)succinic acid + rev efficiency ARGSL_enzyme ⇌ fumarate + L-arginine + fwd efficiency ARGSL_enzyme  (cytoplasm)
   Genes: ARG4

14. urea carboxylase (UREASE), EC 3.5.1.54, 6.3.4.6
   ATP + bicarbonate + Urea → ADP + H+ + phosphate + urea-1-carboxylic acid + flux forward coupling for R_UREASE + fwd efficiency UREASE_enzyme  (cytoplasm)
   Genes: DUR12

Genes: ARG56, ARG8, DUR12, CAR1, ARG4, ARG1, ARG3, ARG7, ARG2